A KEGG organism pathway
Organism: Phyllostomus hastatus (greater spear-nosed bat) (Eukaryotes > Animals > Mammals > Chiroptera) (part 2 of 3)
The steps and any description are KEGG's general ones. This genome's genes are matched to them by orthology.

## Further reactions
  Pyruvate <=> Acetyl-CoA. Pyruvate + CoA + NAD+ <=> Acetyl-CoA + CO2 + NADH + H+ (R00209, EC 1.2.1.104). Catalysed by pyruvate dehydrogenase E1 component subunit alpha: PDHA2 (123806900), PDHA1 (123830010); pyruvate dehydrogenase E1 component subunit beta: PDHB (123814286); dihydrolipoyl dehydrogenase: DLD; pyruvate dehydrogenase E2 component (dihydrolipoyllysine-residue acetyltransferase): DLAT (123817966).
  Oxaloacetate <=> Phosphoenolpyruvate. GTP + Oxaloacetate <=> GDP + Phosphoenolpyruvate + CO2 (R00431, EC 4.1.1.32). Catalysed by phosphoenolpyruvate carboxykinase (GTP): PCK1 (123815008), PCK2 (123820444).
  Oxaloacetate <=> Phosphoenolpyruvate. ITP + Oxaloacetate <=> IDP + Phosphoenolpyruvate + CO2 (R00726, EC 4.1.1.32). Catalysed by phosphoenolpyruvate carboxykinase (GTP): PCK1, PCK2.
  Sinapyl alcohol <=> Syringyl lignin (R03919, EC 1.11.1.7). Catalysed by peroxiredoxin 6: PRDX6 (123818543).
  3,4-Dihydroxy-L-phenylalanine <=> Dopamine. 3,4-Dihydroxy-L-phenylalanine <=> Dopamine + CO2 (R02080, EC 4.1.1.28). Catalysed by aromatic-L-amino-acid/L-tryptophan decarboxylase: DDC.
  Dopamine <=> 3,4-Dihydroxyphenylacetaldehyde. Dopamine + H2O + Oxygen <=> 3,4-Dihydroxyphenylacetaldehyde + Ammonia + Hydrogen peroxide (R04300, EC 1.4.3.21, 1.4.3.4). Catalysed by monoamine oxidase: MAOA (123832721), MAOB (123832792); primary-amine oxidase: AOC2 (123817337), AOC3 (123817368).
  L-Tyrosine <=> 3-(4-Hydroxyphenyl)pyruvate. L-Tyrosine + H2O + Oxygen <=> 3-(4-Hydroxyphenyl)pyruvate + Ammonia + Hydrogen peroxide (R00729, EC 1.4.3.2). Catalysed by L-amino-acid oxidase: IL4I1 (123830204), 123832082.
  L-Tyrosine <=> 3,4-Dihydroxy-L-phenylalanine. L-Tyrosine + Oxygen <=> 3,4-Dihydroxy-L-phenylalanine + H2O (R00731, EC 1.14.18.1). Catalysed by tyrosinase: TYR (123805508).
  L-Tyrosine <=> 3-(4-Hydroxyphenyl)pyruvate. L-Tyrosine + 2-Oxoglutarate <=> 3-(4-Hydroxyphenyl)pyruvate + L-Glutamate (R00734, EC 2.6.1.1, 2.6.1.5). Catalysed by tyrosine aminotransferase: TAT; aspartate aminotransferase, cytoplasmic: GOT1L1, GOT1; aspartate aminotransferase, mitochondrial: GOT2.
  L-Tyrosine <=> Tyramine. L-Tyrosine <=> Tyramine + CO2 (R00736, EC 4.1.1.28). Catalysed by aromatic-L-amino-acid/L-tryptophan decarboxylase: DDC.
  Tyramine <=> Dopamine. Tyramine + Oxygen + NADH + H+ <=> Dopamine + NAD+ + H2O (R02383, EC 1.14.18.1). Catalysed by tyrosinase: TYR.
  L-Tyrosine <=> 3,4-Dihydroxy-L-phenylalanine. L-Tyrosine + Tetrahydrobiopterin + Oxygen <=> 3,4-Dihydroxy-L-phenylalanine + 4a-Hydroxytetrahydrobiopterin (R07212, EC 1.14.16.2). Catalysed by tyrosine 3-monooxygenase: TH (123807340).
  Coniferyl alcohol <=> Guaiacyl lignin (R02596, EC 1.11.1.7). Catalysed by peroxiredoxin 6: PRDX6.
  4-Coumaryl alcohol <=> p-Hydroxyphenyl lignin (R04007, EC 1.11.1.7). Catalysed by peroxiredoxin 6: PRDX6.
  Dimethylallyl diphosphate <=> tRNA containing 6-isopentenyladenosine. Dimethylallyl diphosphate + tRNA adenine <=> Diphosphate + tRNA containing 6-isopentenyladenosine (R01122, EC 2.5.1.75). Catalysed by tRNA dimethylallyltransferase: TRIT1 (123832340).
  Menaquinone <=> Menaquinol. Menaquinone + H+ + NADH <=> Menaquinol + NAD+ (R02964, EC 1.6.5.2). Catalysed by NAD(P)H dehydrogenase (quinone): NQO1 (123805844).
  Menaquinol <=> 2,3-Epoxymenaquinone. 2,3-Epoxymenaquinone + Gla protein + H2O <=> Menaquinol + Gla protein precursor + CO2 + Oxygen (R09991, EC 4.1.1.90). Catalysed by vitamin K-dependent gamma-carboxylase: GGCX (123811894).
  Menaquinone <=> 2,3-Epoxymenaquinone. 2,3-Epoxymenaquinone + Dithiothreitol <=> Menaquinone + Oxidized dithiothreitol + H2O (R09992, EC 1.17.4.4). Catalysed by vitamin-K-epoxide reductase (warfarin-sensitive): VKORC1L1 (123806404), VKORC1 (123825695).
  Phylloquinol <=> Phylloquinone. Phylloquinone + NADH + H+ <=> Phylloquinol + NAD+ (R03816, EC 1.6.5.2). Catalysed by NAD(P)H dehydrogenase (quinone): NQO1.
  Phylloquinone <=> Vitamin K1 epoxide. Phylloquinone + Oxidized dithiothreitol + H2O <=> Vitamin K1 epoxide + Dithiothreitol (R03511, EC 1.17.4.4). Catalysed by vitamin-K-epoxide reductase (warfarin-sensitive): VKORC1L1, VKORC1.
  Phylloquinol <=> Vitamin K1 epoxide. Gla protein + Vitamin K1 epoxide + H2O <=> Gla protein precursor + Phylloquinol + CO2 + Oxygen (R05144, EC 4.1.1.90). Catalysed by vitamin K-dependent gamma-carboxylase: GGCX.
  L-Histidine <=> Histamine. L-Histidine <=> Histamine + CO2 (R01167, EC 4.1.1.22). Catalysed by histidine decarboxylase: HDC (123808492).
  2-Oxoglutarate <=> Succinyl-CoA. 2-Oxoglutarate + CoA + NAD+ <=> Succinyl-CoA + CO2 + NADH + H+ (R08549, EC 1.2.1.105). Catalysed by 2-oxoglutarate dehydrogenase E1 component: OGDH (123812000), OGDHL (123820966); dihydrolipoyl dehydrogenase: DLD; 2-oxoglutarate dehydrogenase E2 component (dihydrolipoamide succinyltransferase): DLST (123808277).
  L-Glutamate <=> L-Glutamyl 5-phosphate. ATP + L-Glutamate <=> ADP + L-Glutamyl 5-phosphate (R00239, EC 2.7.2.11). Catalysed by delta-1-pyrroline-5-carboxylate synthetase: ALDH18A1 (123828928).
  L-Glutamate <=> N-Acetyl-L-glutamate. Acetyl-CoA + L-Glutamate <=> CoA + N-Acetyl-L-glutamate (R00259, EC 2.3.1.1). Catalysed by N-acetylglutamate synthase: NAGS (123817559).
  Uroporphyrinogen I <=> Coproporphyrinogen I. Uroporphyrinogen I <=> Coproporphyrinogen I + 4 CO2 (R04972, EC 4.1.1.37). Catalysed by uroporphyrinogen decarboxylase: UROD.
  Coproporphyrinogen III <=> Coproporphyrin III. Coproporphyrinogen III + 3 Oxygen <=> Coproporphyrin III + 3 Hydrogen peroxide (R04178, EC 1.3.3.15). Catalysed by protoporphyrinogen/coproporphyrinogen III oxidase: PPOX.
  Heme <=> Biliverdin. Heme + 3 [Reduced NADPH---hemoprotein reductase] + 3 Oxygen <=> Biliverdin + CO + Fe2+ + 3 [Oxidized NADPH---hemoprotein reductase] + 3 H2O (R00311, EC 1.14.14.18). Catalysed by heme oxygenase 1: HMOX1 (123810731); heme oxygenase 2: HMOX2 (123807158).
  Heme <=> Heme O. Heme + H2O + trans,trans-Farnesyl diphosphate <=> Heme O + Diphosphate (R07411, EC 2.5.1.141). Catalysed by heme o synthase: 123809365.
  Heme O <=> Heme A. Heme O + H2O + 2 Acceptor <=> Heme A + 2 Reduced acceptor (R07412, EC 1.17.99.9). Catalysed by heme a synthase: COX15 (123828716).
  3-Phospho-D-glycerate <=> 3-Phospho-D-glyceroyl phosphate. ATP + 3-Phospho-D-glycerate <=> ADP + 3-Phospho-D-glyceroyl phosphate (R01512, EC 2.7.2.3). Catalysed by phosphoglycerate kinase: PGK2 (123821932), PGK1 (123824294), 123824338, 123824591, 123825834.
  3-Phospho-D-glycerate <=> 3-Phosphonooxypyruvate. 3-Phospho-D-glycerate + NAD+ <=> 3-Phosphonooxypyruvate + NADH + H+ (R01513, EC 1.1.1.95). Catalysed by D-3-phosphoglycerate dehydrogenase / 2-oxoglutarate reductase: PHGDH (123804751).
  L-Serine <=> Pyruvate. L-Serine <=> Pyruvate + Ammonia (R00220, EC 4.3.1.17, 4.3.1.19). Catalysed by L-serine/L-threonine ammonia-lyase: SDS (123822267), SDSL (123823485).
  L-Serine <=> O-Phospho-L-serine. O-Phospho-L-serine + H2O <=> L-Serine + Orthophosphate (R00582, EC 3.1.3.3). Catalysed by phosphoserine phosphatase: PSPH (123806375).
  O-Phospho-L-serine <=> 3-Phosphonooxypyruvate. O-Phospho-L-serine + 2-Oxoglutarate <=> 3-Phosphonooxypyruvate + L-Glutamate (R04173, EC 2.6.1.52). Catalysed by phosphoserine aminotransferase: PSAT1 (123819807).
  L-Serine <=> L-Cysteine. L-Serine + Hydrogen sulfide <=> L-Cysteine + H2O (R00891, EC 4.2.1.22). Catalysed by cystathionine beta-synthase: CBS (123828046).
  L-Serine <=> L-Cystathionine. L-Serine + L-Homocysteine <=> L-Cystathionine + H2O (R01290, EC 4.2.1.22). Catalysed by cystathionine beta-synthase: CBS.
  L-Cystathionine <=> L-Cysteine. L-Cystathionine + H2O <=> L-Cysteine + Ammonia + 2-Oxobutanoate (R01001, EC 4.4.1.1). Catalysed by cystathionine gamma-lyase: CTH (123816458).
  L-Cystathionine <=> L-Homocysteine. L-Cystathionine + H2O <=> L-Homocysteine + Ammonia + Pyruvate (R01286, EC 4.4.1.13). Catalysed by kynurenine---oxoglutarate transaminase / cysteine-S-conjugate beta-lyase / glutamine---phenylpyruvate transaminase: KYAT3 (123816376), 123820364, KYAT1 (123823559).
  L-Homocysteine <=> L-Methionine. 5-Methyltetrahydrofolate + L-Homocysteine <=> Tetrahydrofolate + L-Methionine (R00946, EC 2.1.1.13). Catalysed by 5-methyltetrahydrofolate--homocysteine methyltransferase: MTR (123805147).
  2-Oxo-5-methylthiopentanoic acid <=> Homomethionine. 2-Oxo-5-methylthiopentanoic acid + L-Amino acid <=> Homomethionine + 2-Oxo acid (R08622, EC 2.6.1.-). Catalysed by branched-chain amino acid aminotransferase: BCAT1, BCAT2.
  L-Homocysteine <=> L-Methionine. Betaine + L-Homocysteine <=> N,N-Dimethylglycine + L-Methionine (R02821, EC 2.1.1.5). Catalysed by betaine-homocysteine S-methyltransferase: BHMT (123824717).
  L-Homocysteine <=> L-Methionine. S-Methyl-L-methionine + L-Homocysteine <=> 2 L-Methionine (R11063, EC 2.1.1.10). Catalysed by homocysteine S-methyltransferase: BHMT2 (123824646).
  D-Glycerate <=> 2-Phospho-D-glycerate. D-Glycerate + ATP <=> 2-Phospho-D-glycerate + ADP (R08572, EC 2.7.1.165). Catalysed by glycerate 2-kinase: GLYCTK (123814587).
  2-Phospho-D-glycerate <=> Phosphoenolpyruvate. 2-Phospho-D-glycerate <=> Phosphoenolpyruvate + H2O (R00658, EC 4.2.1.11). Catalysed by enolase 1/2/3: ENO3 (123809418), ENO2 (123810556), ENO1 (123831791); enolase 4: ENO4 (123828840).
  2-Phospho-D-glycerate <=> 3-Phospho-D-glycerate (R01518, EC 5.4.2.11). Catalysed by 2,3-bisphosphoglycerate-dependent phosphoglycerate mutase: PGAM2 (123811755), PGAM1 (123829125); bisphosphoglycerate/phosphoglycerate mutase: BPGM (123829765).
  Ammonia <=> L-Glutamine. L-Glutamine + H2O <=> L-Glutamate + Ammonia (R00256, EC 3.5.1.2, 6.3.5.5). Catalysed by glutaminase: GLS (123807050), GLS2 (123812373); carbamoyl-phosphate synthase / aspartate carbamoyltransferase / dihydroorotase: CAD.
  L-Proline <=> (S)-1-Pyrroline-5-carboxylate. L-Proline + NAD+ <=> (S)-1-Pyrroline-5-carboxylate + NADH + H+ (R01248, EC 1.5.1.2). Catalysed by pyrroline-5-carboxylate reductase: PYCR1 (123816986), PYCR3 (123832978), PYCR2 (123833063).
  L-Proline <=> (S)-1-Pyrroline-5-carboxylate. L-Proline + NADP+ <=> (S)-1-Pyrroline-5-carboxylate + NADPH + H+ (R01251, EC 1.5.1.2). Catalysed by pyrroline-5-carboxylate reductase: PYCR1, PYCR3, PYCR2.
  L-Proline <=> (S)-1-Pyrroline-5-carboxylate. L-Proline + Quinone <=> (S)-1-Pyrroline-5-carboxylate + Hydroquinone (R01253, EC 1.5.5.2). Catalysed by proline dehydrogenase: 123806565.
  ATP + Glycerol <=> ADP + sn-Glycerol 3-phosphate (R00847, EC 2.7.1.30). Catalysed by glycerol kinase: 123806914, GK (123830025), GK2 (123831288).
  ATP + Glycerone <=> ADP + Glycerone phosphate (R01011, EC 2.7.1.29). Catalysed by triose/dihydroxyacetone kinase / FAD-AMP lyase (cyclizing): TKFC (123829292).
  ADP <=> ATP. ATP + H2O <=> ADP + Orthophosphate (R00086, EC 3.6.1.15, 3.6.1.5, 3.6.1.-). Catalysed by adenosinetriphosphatase: ENTPD2 (123823409); apyrase: ENTPD8 (123823442), ENTPD1 (123828879), ENTPD3 (123830567); nucleoside-triphosphatase: NTPCR (123833271).
  ATP + 1-Acylglycerol <=> ADP + 1-Acyl-sn-glycerol 3-phosphate (R02757, EC 2.7.1.94). Catalysed by acylglycerol kinase: AGK (123829788).
  Links 1-Acylglycerol and Glycerol. 1-Acylglycerol + H2O <=> Glycerol + Fatty acid (R01351, EC 3.1.1.23). Catalysed by acylglycerol lipase: MGLL (123826193); abhydrolase domain-containing protein 16A: ABHD16A (123810376).
  Links Glycerol and D-Glyceraldehyde. Glycerol + NAD+ <=> D-Glyceraldehyde + NADH + H+ (R01036, EC 1.1.1.21). Catalysed by aldehyde reductase: AKR1B1 (123829754).
  Links D-Glyceraldehyde and D-Glycerate. D-Glyceraldehyde + NAD+ + H2O <=> D-Glycerate + NADH + H+ (R01752, EC 1.2.1.3). Catalysed by aldehyde dehydrogenase (NAD+): ALDH3A2, ALDH1B1, ALDH2, ALDH16A1; aldehyde dehydrogenase family 9 member A1: ALDH9A1; aldehyde dehydrogenase family 7 member A1: ALDH7A1.
  Links Glycerol and Triacylglycerol. Glycerol + Fatty acid <=> Triacylglycerol (R01350, EC 3.1.1.34). Catalysed by lipoprotein lipase: LPL (123828359).
  Links Triacylglycerol and 1,2-Diacyl-sn-glycerol. Triacylglycerol + H2O <=> 1,2-Diacyl-sn-glycerol + Fatty acid (R02250, EC 3.1.1.3). Catalysed by bile salt-stimulated lipase: 123823511, 123823512; patatin-like phospholipase domain-containing protein 3: PNPLA3 (123816274); pancreatic triacylglycerol lipase: PNLIP (123828983); pancreatic lipase-related protein 1: PNLIPRP1 (123828911); pancreatic lipase-related protein 2: 123828980; pancreatic lipase-related protein 3: PNLIPRP3 (123829062); patatin-like phospholipase domain-containing protein 2: PNPLA2 (123807331); hepatic triacylglycerol lipase: LIPC (123808950); endothelial lipase: LIPG (123826426).
  1,2-Diacyl-sn-glycerol <=> Phosphatidate. Phosphatidate + H2O <=> 1,2-Diacyl-sn-glycerol + Orthophosphate (R02239, EC 3.1.3.4). Catalysed by phospholipid phosphatase: PLPP2 (123814123), PLPP1 (123819496), PLPP3 (123831213); phosphatidate phosphatase LPIN: LPIN3 (123814999), LPIN1 (123822409), LPIN2 (123826007); diacylglycerol diphosphate phosphatase / phosphatidate phosphatase: PLPP5 (123807545), PLPP4 (123828913).
  Phosphatidylserine <=> Phosphatidylethanolamine. Phosphatidylserine <=> Phosphatidylethanolamine + CO2 (R02055, EC 4.1.1.65). Catalysed by phosphatidylserine decarboxylase: PISD (123810783).
  Phosphatidylethanolamine <=> Phosphatidate. Phosphatidylethanolamine + H2O <=> Ethanolamine + Phosphatidate (R02051, EC 3.1.4.4). Catalysed by phospholipase D1/2: PLD2 (123809425), PLD1 (123826776); phospholipase D3/4: PLD4 (123807956), PLD3 (123823664).
  Phosphatidate <=> CDP-diacylglycerol. CTP + Phosphatidate <=> Diphosphate + CDP-diacylglycerol (R01799, EC 2.7.7.41). Catalysed by phosphatidate cytidylyltransferase: CDS1 (123806874), CDS2 (123814742).
  Phosphatidylcholine <=> Phosphatidate. Phosphatidylcholine + H2O <=> Phosphatidate + Choline (R01310, EC 3.1.4.4). Catalysed by phospholipase D1/2: PLD2, PLD1; phospholipase D3/4: PLD4, PLD3.
  Phosphatidate <=> 1-Acyl-sn-glycerol 3-phosphate. Phosphatidate + CoA <=> 1-Acyl-sn-glycerol 3-phosphate + Acyl-CoA (R02241, EC 2.3.1.51). Catalysed by lysophosphatidate acyltransferase: AGPAT1 (123810345), AGPAT2 (123823452); lysocardiolipin and lysophospholipid acyltransferase: LCLAT1 (123822525); lysophospholipid acyltransferase 1/2: MBOAT2 (123822512), MBOAT1 (123824080); lysophosphatidic acid acyltransferase / lysophosphatidylinositol acyltransferase: AGPAT4 (123821791), AGPAT3 (123828107); lysophosphatidiate acyltransferase: AGPAT5 (123807494).
  1,2-Diacyl-sn-glycerol <=> Phosphatidate. ATP + 1,2-Diacyl-sn-glycerol <=> ADP + Phosphatidate (R02240, EC 2.7.1.107). Catalysed by diacylglycerol kinase (ATP): DGKZ (123809878), DGKB (123811613), DGKA (123812563), DGKQ (123815695), DGKE (123817739), DGKH (123818850), DGKD (123823184), DGKG (123827104), DGKI (123829755), DGKK (123832717).
  Links Triacylglycerol and 1,2-Diacyl-sn-glycerol. Triacylglycerol + CoA <=> 1,2-Diacyl-sn-glycerol + Acyl-CoA (R02251, EC 2.3.1.20). Catalysed by diacylglycerol O-acyltransferase 1: DGAT1 (123832960); diacylglycerol O-acyltransferase 2: DGAT2 (123805549); 2-acylglycerol O-acyltransferase 3: MOGAT3 (123806399).
  Phosphatidylcholine <=> (9Z,12Z,15Z)-Octadecatrienoic acid. Phosphatidylcholine + H2O <=> 1-Acyl-sn-glycero-3-phosphocholine + (9Z,12Z,15Z)-Octadecatrienoic acid (R07859, EC 3.1.1.4). Catalysed by secretory phospholipase A2: 123806278, PLA2G12A (123806862), PLA2G3 (123810931), PLA2G12B (123821116), PLA2G1B (123822352), 123831548, PLA2G2D (123832005), PLA2G2A (123832016), 123832120, 123832149, PLA2G2E (123832151), PLA2G2F (123832250), PLA2G2C (123832251); phospholipase B1, membrane-associated: PLB1 (123822416); cytosolic phospholipase A2: PLA2G4B (123808057), PLA2G4E (123808570), PLA2G4F (123808571), PLA2G4D (123808572), PLA2G4A (123818381); calcium-independent phospholipase A2: PLA2G6 (123816071); HRAS-like suppressor 3: 123829227, 123829356, 123829488.
  Phosphatidylcholine <=> (9Z,12Z,15Z)-Octadecatrienoic acid. Phosphatidylcholine + H2O <=> 2-Acyl-sn-glycero-3-phosphocholine + (9Z,12Z,15Z)-Octadecatrienoic acid (R07860, EC 3.1.1.32). Catalysed by HRAS-like suppressor 3: 123829227, 123829356, 123829488.
  Phosphatidylethanolamine <=> 1,2-Diacyl-sn-glycerol. Phosphatidylethanolamine + H2O <=> 1,2-Diacyl-sn-glycerol + Ethanolamine phosphate (R02052, EC 3.1.4.62). Catalysed by sphingomyelin synthase / ceramide phosphoethanolamine synthase / phosphatidylethanolamine phospholipase C: SGMS2 (123806868), SGMS1 (123828750); ceramide phosphoethanolamine synthase / phosphatidylethanolamine phospholipase C: SAMD8 (123820964).
  Phosphatidylethanolamine <=> Phosphatidyl-N-methylethanolamine. S-Adenosyl-L-methionine + Phosphatidylethanolamine <=> S-Adenosyl-L-homocysteine + Phosphatidyl-N-methylethanolamine (R02056, EC 2.1.1.17). Catalysed by phosphatidylethanolamine/phosphatidyl-N-methylethanolamine N-methyltransferase: PEMT (123809187).
  Phosphatidyl-N-methylethanolamine <=> Phosphatidyl-N-dimethylethanolamine. S-Adenosyl-L-methionine + Phosphatidyl-N-methylethanolamine <=> S-Adenosyl-L-homocysteine + Phosphatidyl-N-dimethylethanolamine (R03424, EC 2.1.1.71). Catalysed by phosphatidylethanolamine/phosphatidyl-N-methylethanolamine N-methyltransferase: PEMT.
  Phosphatidyl-N-dimethylethanolamine <=> Phosphatidylcholine. S-Adenosyl-L-methionine + Phosphatidyl-N-dimethylethanolamine <=> S-Adenosyl-L-homocysteine + Phosphatidylcholine (R01320, EC 2.1.1.71). Catalysed by phosphatidylethanolamine/phosphatidyl-N-methylethanolamine N-methyltransferase: PEMT.
  Phosphatidylethanolamine <=> 1,2-Diacyl-sn-glycerol. CDP-ethanolamine + 1,2-Diacyl-sn-glycerol <=> CMP + Phosphatidylethanolamine (R02057, EC 2.7.8.1). Catalysed by ethanolaminephosphotransferase: SELENOI (123822447); choline/ethanolamine phosphotransferase: CEPT1 (123804301).
  Phosphatidylserine <=> Phosphatidylethanolamine. Phosphatidylethanolamine + L-Serine <=> Phosphatidylserine + Ethanolamine (R07376, EC 2.7.8.29). Catalysed by phosphatidylserine synthase 2: PTDSS2 (123807358).
  ADP <=> ATP. ATP + NDP <=> ADP + Nucleoside triphosphate (R00331, EC 2.7.4.6). Catalysed by nucleoside-diphosphate kinase: NME3 (123807083), 123817094, 123817095, NME7 (123818385), NME4 (123825400), NME6 (123830541); adenylate/nucleoside-diphosphate kinase: AK9 (123821954).
  L-Ornithine <=> L-Glutamate 5-semialdehyde. L-Ornithine + 2-Oxoglutarate <=> L-Glutamate 5-semialdehyde + L-Glutamate (R00667, EC 2.6.1.13). Catalysed by ornithine--oxo-acid transaminase: OAT (123828937).
  L-Glutamate 5-semialdehyde <=> L-Glutamyl 5-phosphate. L-Glutamate 5-semialdehyde + Orthophosphate + NADP+ <=> L-Glutamyl 5-phosphate + NADPH + H+ (R03313, EC 1.2.1.41). Catalysed by delta-1-pyrroline-5-carboxylate synthetase: ALDH18A1.
  L-Ornithine <=> Putrescine. L-Ornithine <=> Putrescine + CO2 (R00670, EC 4.1.1.17). Catalysed by ornithine decarboxylase: ODC1 (123822572), 123832061.
  N-Methylputrescine <=> 1-Methylpyrrolinium. N-Methylputrescine + Oxygen + H+ <=> 1-Methylpyrrolinium + Hydrogen peroxide + Ammonia (R04027, EC 1.4.3.21). Catalysed by primary-amine oxidase: AOC2, AOC3.
  S-Adenosylmethioninamine + Putrescine <=> Spermidine. S-Adenosylmethioninamine + Putrescine <=> 5'-Methylthioadenosine + Spermidine (R01920, EC 2.5.1.16). Catalysed by spermidine synthase: SRM (123831846).
  sn-Glycerol 3-phosphate <=> Glycerone phosphate. sn-Glycerol 3-phosphate + NAD+ <=> Glycerone phosphate + NADH + H+ (R00842, EC 1.1.1.8). Catalysed by glycerol-3-phosphate dehydrogenase (NAD+): GPD1 (123813017), GPD1L (123830465).
  sn-Glycerol 3-phosphate <=> Glycerone phosphate. sn-Glycerol 3-phosphate + FAD <=> Glycerone phosphate + FADH2 (R00848, EC 1.1.5.3). Catalysed by glycerol-3-phosphate dehydrogenase: GPD2 (123830515).
  sn-Glycerol 3-phosphate <=> 1-Acyl-sn-glycerol 3-phosphate. sn-Glycerol 3-phosphate + Acyl-CoA <=> 1-Acyl-sn-glycerol 3-phosphate + CoA (R00851, EC 2.3.1.15). Catalysed by glycerol-3-phosphate O-acyltransferase 1/2: GPAT2 (123811749), GPAM (123828744); glycerol-3-phosphate O-acyltransferase 3/4: GPAT3 (123806926), GPAT4 (123807467).
  D-Ribulose 5-phosphate <=> D-Xylulose 5-phosphate (R01529, EC 5.1.3.1). Catalysed by ribulose-phosphate 3-epimerase: RPE (123829595).
  4-Hydroxy-3-polyprenylbenzoate <=> 3,4-Dihydroxy-5-polyprenylbenzoate. 4-Hydroxy-3-polyprenylbenzoate + 2 Reduced [2Fe-2S] ferredoxin + Oxygen + 2 H+ <=> 3,4-Dihydroxy-5-polyprenylbenzoate + 2 Oxidized [2Fe-2S] ferredoxin + H2O (R08770, EC 1.14.15.45). Catalysed by 4-hydroxy-3-polyprenylbenzoate 5-hydroxylase / 2-methoxy-6-polyprenylphenol 4-hydroxylase: COQ6 (123807965).
  3,4-Dihydroxy-5-polyprenylbenzoate <=> 3-Methoxy-4-hydroxy-5-polyprenylbenzoate. 3,4-Dihydroxy-5-polyprenylbenzoate + S-Adenosyl-L-methionine <=> 3-Methoxy-4-hydroxy-5-polyprenylbenzoate + S-Adenosyl-L-homocysteine (R08771, EC 2.1.1.114). Catalysed by polyprenyldihydroxybenzoate methyltransferase / 3-demethylubiquinol 3-O-methyltransferase: COQ3 (123821686).
  3-Methoxy-4-hydroxy-5-polyprenylbenzoate <=> 2-Polyprenyl-6-methoxyphenol. 3-Methoxy-4-hydroxy-5-polyprenylbenzoate <=> 2-Polyprenyl-6-methoxyphenol + CO2 (R08772, EC 4.1.1.130). Catalysed by 4-hydroxy-3-methoxy-5-polyprenylbenzoate decarboxylase: COQ4 (123823348).
  2-Polyprenyl-6-methoxyphenol <=> 2-Polyprenyl-6-methoxy-1,4-benzoquinone. 2-Polyprenyl-6-methoxyphenol + Oxygen <=> 2-Polyprenyl-6-methoxy-1,4-benzoquinone + H2O (R08773, EC 1.14.13.-). Catalysed by 4-hydroxy-3-polyprenylbenzoate 5-hydroxylase / 2-methoxy-6-polyprenylphenol 4-hydroxylase: COQ6.
  2-Polyprenyl-6-methoxy-1,4-benzoquinone <=> 2-Polyprenyl-3-methyl-6-methoxy-1,4-benzoquinone. 2-Polyprenyl-6-methoxy-1,4-benzoquinone + S-Adenosyl-L-methionine <=> 2-Polyprenyl-3-methyl-6-methoxy-1,4-benzoquinone + S-Adenosyl-L-homocysteine (R08774). Catalysed by 2-methoxy-6-polyprenyl-1,4-benzoquinol methylase: COQ5.
  2-Polyprenyl-3-methyl-6-methoxy-1,4-benzoquinone <=> 2-Polyprenyl-3-methyl-5-hydroxy-6-methoxy-1,4-benzoquinone. 2-Polyprenyl-3-methyl-6-methoxy-1,4-benzoquinone + Reduced acceptor + Oxygen <=> 2-Polyprenyl-3-methyl-5-hydroxy-6-methoxy-1,4-benzoquinone + Acceptor + H2O (R08775, EC 1.14.13.-). Catalysed by 3-demethoxyubiquinol 3-hydroxylase: COQ7.
  2-Polyprenyl-3-methyl-5-hydroxy-6-methoxy-1,4-benzoquinone <=> Ubiquinone. 2-Polyprenyl-3-methyl-5-hydroxy-6-methoxy-1,4-benzoquinone + S-Adenosyl-L-methionine <=> Ubiquinone + S-Adenosyl-L-homocysteine (R08781, EC 2.1.1.64). Catalysed by polyprenyldihydroxybenzoate methyltransferase / 3-demethylubiquinol 3-O-methyltransferase: COQ3.
  2-Polyprenyl-3-methyl-6-methoxy-1,4-benzoquinone <=> 2-Polyprenyl-3-methyl-5-hydroxy-6-methoxy-1,4-benzoquinone. 2-Polyprenyl-3-methyl-6-methoxy-1,4-benzoquinone + NADH + Oxygen <=> 2-Polyprenyl-3-methyl-5-hydroxy-6-methoxy-1,4-benzoquinone + NAD+ + H2O (R13408, EC 1.14.13.253). Catalysed by 3-demethoxyubiquinone 3-hydroxylase (NADH): COQ7.
  D-Fructose 6-phosphate <=> D-Fructose 1,6-bisphosphate. ATP + D-Fructose 6-phosphate <=> ADP + D-Fructose 1,6-bisphosphate (R00756, EC 2.7.1.11). Catalysed by 6-phosphofructokinase 1: PFKP (123806827), PFKM (123812646), PFKL (123828044).
  D-Fructose 1,6-bisphosphate <=> Glycerone phosphate + D-Glyceraldehyde 3-phosphate (R01068, EC 4.1.2.13). Catalysed by fructose-bisphosphate aldolase, class I: ALDOC (123817053), ALDOB (123819685), ALDOA (123825534).
  D-Glyceraldehyde 3-phosphate <=> Glycerone phosphate (R01015, EC 5.3.1.1). Catalysed by triosephosphate isomerase (TIM): TPI1 (123810559).
  D-Glyceraldehyde 3-phosphate <=> 3-Phospho-D-glyceroyl phosphate. D-Glyceraldehyde 3-phosphate + Orthophosphate + NAD+ <=> 3-Phospho-D-glyceroyl phosphate + NADH + H+ (R01061, EC 1.2.1.12). Catalysed by glyceraldehyde 3-phosphate dehydrogenase (phosphorylating): 123806402, GAPDH (123810686), 123821125, 123829225; glyceraldehyde-3-phosphate dehydrogenase (phosphorylating), spermatogenic: GAPDHS (123823735).
  D-Glyceraldehyde 3-phosphate + D-Fructose 6-phosphate <=> D-Erythrose 4-phosphate + D-Xylulose 5-phosphate. D-Fructose 6-phosphate + D-Glyceraldehyde 3-phosphate <=> D-Erythrose 4-phosphate + D-Xylulose 5-phosphate (R01067, EC 2.2.1.1). Catalysed by transketolase: TKTL2 (123814095), TKT (123814437), TKTL1 (123823125).
  D-Glyceraldehyde 3-phosphate + Sedoheptulose 7-phosphate <=> D-Xylulose 5-phosphate + D-Ribose 5-phosphate. Sedoheptulose 7-phosphate + D-Glyceraldehyde 3-phosphate <=> D-Ribose 5-phosphate + D-Xylulose 5-phosphate (R01641, EC 2.2.1.1). Catalysed by transketolase: TKTL2, TKT, TKTL1.
  D-Ribose 5-phosphate <=> 5-Phospho-alpha-D-ribose 1-diphosphate. ATP + D-Ribose 5-phosphate <=> AMP + 5-Phospho-alpha-D-ribose 1-diphosphate (R01049, EC 2.7.6.1). Catalysed by ribose-phosphate pyrophosphokinase: PRPS1 (123805107), PRPS2 (123830108).
  D-Ribose 5-phosphate <=> D-Ribulose 5-phosphate (R01056, EC 5.3.1.6). Catalysed by ribose 5-phosphate isomerase A: RPIA (123816320).
  D-Glyceraldehyde 3-phosphate + Sedoheptulose 7-phosphate <=> D-Erythrose 4-phosphate + D-Fructose 6-phosphate. Sedoheptulose 7-phosphate + D-Glyceraldehyde 3-phosphate <=> D-Erythrose 4-phosphate + D-Fructose 6-phosphate (R08575, EC 2.2.1.2). Catalysed by transaldolase: TALDO1 (123807283).
  D-Fructose 6-phosphate <=> D-Fructose 1,6-bisphosphate. D-Fructose 1,6-bisphosphate + H2O <=> D-Fructose 6-phosphate + Orthophosphate (R00762, EC 3.1.3.11). Catalysed by fructose-1,6-bisphosphatase I: FBP1 (123819456), FBP2 (123819464).
  L-2-Aminoadipate <=> 2-Oxoadipate. L-2-Aminoadipate + 2-Oxoglutarate <=> 2-Oxoadipate + L-Glutamate (R01939, EC 2.6.1.39). Catalysed by kynurenine/2-aminoadipate aminotransferase: AADAT (123814173).
  2-Oxoadipate <=> Glutaryl-CoA. 2-Oxoadipate + CoA + NAD+ <=> Glutaryl-CoA + CO2 + NADH + H+ (R01933, EC 1.2.1.-). Catalysed by dihydrolipoyl dehydrogenase: DLD; 2-oxoglutarate dehydrogenase E2 component (dihydrolipoamide succinyltransferase): DLST; 2-oxoadipate dehydrogenase E1 component: DHTKD1 (123831150).

This pathway is Biosynthesis of secondary metabolites - Phyllostomus hastatus (greater spear-nosed bat).
KEGG pathway phas01110
